A KEGG organism pathway
Organism: Flavobacterium endoglycinae (Prokaryotes > Bacteria > Bacteroidota > Flavobacterium) (part 5 of 7)
Derived from the reference map by orthology, which does not show that the pathway is active here.

Further reactions:
3-Oxo-OPC4-CoA <=> (+)-7-Isojasmonic acid CoA. (+)-7-Isojasmonic acid CoA + Acetyl-CoA <=> CoA + 3-Oxo-OPC4-CoA (R07899, EC 2.3.1.16). Catalysed by acetyl-CoA acyltransferase: J0383_17385.
(2S)-Ethylmalonyl-CoA <=> (2R)-Ethylmalonyl-CoA (R09979, EC 5.1.99.1). Catalysed by methylmalonyl-CoA/ethylmalonyl-CoA epimerase: mce.
2-Oxoglutarate <=> L-Glutamate. L-Glutamate + NADP+ + H2O <=> 2-Oxoglutarate + Ammonia + NADPH + H+ (R00248, EC 1.4.1.13, 1.4.1.3, 1.4.1.4). Catalysed by glutamate dehydrogenase (NAD(P)+): J0383_19965; glutamate dehydrogenase (NADP+): gdhA (J0383_12610); glutamate synthase (NADPH) large chain: gltB (J0383_04420); glutamate synthase (NADPH) small chain: J0383_04425.
D-Erythrose 4-phosphate + Glycerone phosphate <=> Sedoheptulose 1,7-bisphosphate. Sedoheptulose 1,7-bisphosphate <=> Glycerone phosphate + D-Erythrose 4-phosphate (R01829, EC 4.1.2.13). Catalysed by fructose-bisphosphate aldolase, class I: J0383_11485; fructose-bisphosphate aldolase, class II: fbaA.
5'-Methylthioadenosine <=> 5-Methylthio-D-ribose. 5'-Methylthioadenosine + H2O <=> Adenine + 5-Methylthio-D-ribose (R01401, EC 3.2.2.9). Catalysed by adenosylhomocysteine nucleosidase: J0383_15185.
(5S,6S)-6-Amino-5-hydroxycyclohexa-1,3-diene-1-carboxylate <=> (1R,6S)-6-Amino-5-oxocyclohex-2-ene-1-carboxylate (R09707, EC 5.3.3.17). Catalysed by trans-2,3-dihydro-3-hydroxyanthranilate isomerase: J0383_04020.
5-Oxopentanoate <=> Glutarate. 5-Oxopentanoate + NAD+ + H2O <=> Glutarate + NADH + H+ (R02401, EC 1.2.1.20). Catalysed by succinate-semialdehyde dehydrogenase / glutarate-semialdehyde dehydrogenase: J0383_19280.
Glutaryl-CoA <=> Crotonoyl-CoA. Glutaryl-CoA + Electron-transferring flavoprotein <=> Crotonoyl-CoA + Reduced electron-transferring flavoprotein + CO2 (R02488, EC 1.3.8.6). Catalysed by glutaryl-CoA dehydrogenase: J0383_09605.
L-2-Aminoadipate 6-semialdehyde <=> L-2-Aminoadipate (R13037). Catalysed by L-aminoadipate-semialdehyde dehydrogenase: J0383_10065.
2-Phosphoglycolate <=> Glycolate. 2-Phosphoglycolate + H2O <=> Glycolate + Orthophosphate (R01334, EC 3.1.3.18). Catalysed by phosphoglycolate phosphatase: J0383_08955.
Uridine <=> alpha-D-Ribose 1-phosphate. Uridine + Orthophosphate <=> Uracil + alpha-D-Ribose 1-phosphate (R01876, EC 2.4.2.3). Catalysed by uridine phosphorylase: J0383_22925.
2-Methoxy-6-all-trans-polyprenyl-1,4-benzoquinol <=> 5-Methoxy-2-methyl-3-(all-trans-polyprenyl)benzene-1,4-diol. S-Adenosyl-L-methionine + 2-Methoxy-6-all-trans-polyprenyl-1,4-benzoquinol <=> S-Adenosyl-L-homocysteine + 5-Methoxy-2-methyl-3-(all-trans-polyprenyl)benzene-1,4-diol (R09737, EC 2.1.1.201). Catalysed by demethylmenaquinone methyltransferase / 2-methoxy-6-polyprenyl-1,4-benzoquinol methylase: ubiE.
UDP-glucose <=> UDP-glucuronate. UDP-glucose + H2O + 2 NAD+ <=> UDP-glucuronate + 2 NADH + 2 H+ (R00286, EC 1.1.1.22). Catalysed by UDPglucose 6-dehydrogenase: J0383_14200.
beta-D-Glucuronoside <=> D-Glucuronate. H2O + beta-D-Glucuronoside <=> D-Glucuronate + Alcohol (R01478, EC 3.2.1.31). Catalysed by beta-glucuronidase: J0383_05115, J0383_20650.
D-Xylulose <=> D-Xylulose 5-phosphate. ATP + D-Xylulose <=> ADP + D-Xylulose 5-phosphate (R01639, EC 2.7.1.17). Catalysed by xylulokinase: J0383_05525.
(GlcA)2 (GlcNAc)1 (S)1 <=> (GlcA)1 (GlcNAc)1 (S)1. G13040 + H2O <=> G09660 + D-Glucuronate (R07818, EC 3.2.1.31). Catalysed by beta-glucuronidase: J0383_05115, J0383_20650.
Phenylacetic acid <=> Phenylacetyl-CoA. ATP + Phenylacetic acid + CoA <=> AMP + Diphosphate + Phenylacetyl-CoA (R02539, EC 6.2.1.30). Catalysed by phenylacetate-CoA ligase: J0383_10825.
Phenylacetyl-CoA <=> 2-(1,2-Epoxy-1,2-dihydrophenyl)acetyl-CoA. Phenylacetyl-CoA + Oxygen + NADPH + H+ <=> 2-(1,2-Epoxy-1,2-dihydrophenyl)acetyl-CoA + H2O + NADP+ (R09838, EC 1.14.13.149). Catalysed by ring-1,2-phenylacetyl-CoA epoxidase subunit PaaE: J0383_10945.
(3S)-3-Hydroxyadipyl-CoA <=> 3-Oxoadipyl-CoA. (3S)-3-Hydroxyadipyl-CoA + NAD+ <=> 3-Oxoadipyl-CoA + NADH + H+ (R06941, EC 1.1.1.157). Catalysed by 3-hydroxybutyryl-CoA dehydrogenase: J0383_01440.
3-Oxoadipyl-CoA <=> Succinyl-CoA. Succinyl-CoA + Acetyl-CoA <=> CoA + 3-Oxoadipyl-CoA (R00829, EC 2.3.1.16). Catalysed by acetyl-CoA acyltransferase: J0383_17385.
3,4-Dihydroxy-L-phenylalanine <=> 4,5-seco-Dopa. 3,4-Dihydroxy-L-phenylalanine + Oxygen <=> 4,5-seco-Dopa (R08836, EC 1.13.11.-). Catalysed by 4,5-DOPA dioxygenase extradiol: ygiD (J0383_21595).
Coproporphyrin III <=> Fe-coproporphyrin III. Fe-coproporphyrin III + 2 H+ <=> Coproporphyrin III + Fe2+ (R11329, EC 4.99.1.9). Catalysed by protoporphyrin/coproporphyrin ferrochelatase: hemH.
L-Leucine <=> 4-Methyl-2-oxopentanoate. L-Leucine + 2-Oxoglutarate <=> 4-Methyl-2-oxopentanoate + L-Glutamate (R01090, EC 2.6.1.42). Catalysed by branched-chain amino acid aminotransferase: J0383_15280, J0383_17310.
4-Methyl-2-oxopentanoate + Thiamin diphosphate <=> 3-Methyl-1-hydroxybutyl-ThPP + CO2 (R07601, EC 1.2.4.4). Catalysed by 2-oxoisovalerate dehydrogenase E1 component: J0383_22940.
3-Methyl-1-hydroxybutyl-ThPP + Enzyme N6-(lipoyl)lysine <=> [Dihydrolipoyllysine-residue (2-methylpropanoyl)transferase] S-(3-methylbutanoyl)dihydrolipoyllysine + Thiamin diphosphate (R07602, EC 1.2.4.4). Catalysed by 2-oxoisovalerate dehydrogenase E1 component: J0383_22940.
3-Methylcrotonyl-CoA <=> 3-Methylglutaconyl-CoA. ATP + 3-Methylcrotonyl-CoA + HCO3- <=> ADP + Orthophosphate + 3-Methylglutaconyl-CoA (R04138, EC 6.4.1.4). Catalysed by 3-methylcrotonyl-CoA carboxylase beta subunit: J0383_02655.
(S)-3-Hydroxy-3-methylglutaryl-CoA <=> Acetoacetate. (S)-3-Hydroxy-3-methylglutaryl-CoA <=> Acetyl-CoA + Acetoacetate (R01360, EC 4.1.3.4). Catalysed by hydroxymethylglutaryl-CoA lyase: J0383_04175.
D-Glyceraldehyde 3-phosphate + Pyruvate <=> 1-Deoxy-D-xylulose 5-phosphate. Pyruvate + D-Glyceraldehyde 3-phosphate <=> 1-Deoxy-D-xylulose 5-phosphate + CO2 (R05636, EC 2.2.1.7). Catalysed by 1-deoxy-D-xylulose-5-phosphate synthase: J0383_08285.
(6Z,9Z,12Z,15Z,18Z,21Z)-Tetracosahexaenoyl-CoA => (2E,6Z,9Z,12Z,15Z,18Z,21Z)-Tetracosaheptaenoyl-CoA. (6Z,9Z,12Z,15Z,18Z,21Z)-Tetracosahexaenoyl-CoA + Oxygen <=> (2E,6Z,9Z,12Z,15Z,18Z,21Z)-Tetracosaheptaenoyl-CoA + Hydrogen peroxide (R07934, EC 1.3.3.6). Catalysed by acyl-CoA oxidase: J0383_01195.
(6Z,9Z,12Z,15Z,18Z)-Tetracosapentaenoyl-CoA => (2E,6Z,9Z,12Z,15Z,18Z)-Tetracosahexaenoyl-CoA. (6Z,9Z,12Z,15Z,18Z)-Tetracosapentaenoyl-CoA + Oxygen <=> (2E,6Z,9Z,12Z,15Z,18Z)-Tetracosahexaenoyl-CoA + Hydrogen peroxide (R07950, EC 1.3.3.6). Catalysed by acyl-CoA oxidase: J0383_01195.
Anthraniloyl-CoA <=> 2-Methylquinolin-4-ol. Anthraniloyl-CoA + 2 Malonyl-CoA <=> 2-Methylquinolin-4-ol + 3 CO2 + 3 CoA (R12049, EC 2.3.1.-). Catalysed by acyl carrier protein: J0383_10470, J0383_10685, J0383_10755, J0383_21805.
Indoleglycerol phosphate <=> Indole. Indoleglycerol phosphate <=> Indole + D-Glyceraldehyde 3-phosphate (R02340, EC 4.2.1.20). Catalysed by tryptophan synthase alpha chain: J0383_16765; tryptophan synthase beta chain: trpB.
Nitrite <=> Nitric oxide. Nitric oxide + H2O + Ferricytochrome c <=> Nitrite + Ferrocytochrome c + H+ (R00783, EC 1.7.2.1). Catalysed by nitrite reductase (NO-forming): nirK (J0383_03265).
Nitrite <=> Nitric oxide. Nitric oxide + H2O + Oxidized azurin <=> Nitrite + Reduced azurin + H+ (R00785, EC 1.7.2.1). Catalysed by nitrite reductase (NO-forming): nirK.
Acetate <=> Acetyl-CoA. ATP + Acetate + CoA <=> AMP + Diphosphate + Acetyl-CoA (R00235, EC 6.2.1.1). Catalysed by acetyl-CoA synthetase: acs (J0383_23035).
L-Gulonate <=> L-Gulono-1,4-lactone. L-Gulono-1,4-lactone + H2O <=> L-Gulonate (R02933, EC 3.1.1.17). Catalysed by gluconolactonase: J0383_20140.
5,10-Methylenetetrahydrofolate <=> 5-Methyltetrahydrofolate. 5-Methyltetrahydrofolate + NAD+ <=> 5,10-Methylenetetrahydrofolate + NADH + H+ (R07168, EC 1.5.1.54). Catalysed by methylenetetrahydrofolate reductase (NADH): metF (J0383_08335).
2-Oxo-3-hydroxy-4-phosphobutanoate <=> O-Phospho-4-hydroxy-L-threonine. O-Phospho-4-hydroxy-L-threonine + 2-Oxoglutarate <=> 2-Oxo-3-hydroxy-4-phosphobutanoate + L-Glutamate (R05085, EC 2.6.1.52). Catalysed by phosphoserine aminotransferase: serC.
3-Amino-2-oxopropyl phosphate <=> Pyridoxine phosphate. 3-Amino-2-oxopropyl phosphate + 1-Deoxy-D-xylulose 5-phosphate <=> Pyridoxine phosphate + Orthophosphate + 2 H2O (R05838, EC 2.6.99.2). Catalysed by pyridoxine 5-phosphate synthase: J0383_07105.
Pyridoxine phosphate <=> Pyridoxal phosphate. Pyridoxine phosphate + Oxygen <=> Hydrogen peroxide + Pyridoxal phosphate (R00278, EC 1.4.3.5). Catalysed by pyridoxamine 5'-phosphate oxidase: pdxH (J0383_18645).
D-Glyceraldehyde 3-phosphate <=> 3-Phospho-D-glycerate. D-Glyceraldehyde 3-phosphate + NADP+ + H2O <=> 3-Phospho-D-glycerate + NADPH + H+ (R01058, EC 1.2.1.9). Catalysed by glyceraldehyde-3-phosphate dehydrogenase (NADP+): J0383_16900.
Thiamin monophosphate <=> Thiamine. Thiamin monophosphate + H2O <=> Thiamine + Orthophosphate (R02135, EC 3.1.3.1, 3.1.3.100). Catalysed by alkaline phosphatase: J0383_00540; ribosome biogenesis GTPase / thiamine phosphate phosphatase: rsgA (J0383_13450).
Thiamine <=> Thiamin diphosphate. ATP + Thiamine <=> AMP + Thiamin diphosphate (R00619, EC 2.7.6.2). Catalysed by thiamine pyrophosphokinase: J0383_04355.
2-trans,6-trans-Farnesal <=> Farnesoic acid. 2-trans,6-trans-Farnesal + NAD+ + H2O <=> Farnesoic acid + NADH + H+ (R08146, EC 1.2.1.3). Catalysed by aldehyde dehydrogenase (NAD+): J0383_07465, J0383_17730.
Dethiobiotin <=> Biotin. Dethiobiotin + Sulfur donor + 2 S-Adenosyl-L-methionine + 2 e- + 2 H+ <=> Biotin + 2 L-Methionine + 2 5'-Deoxyadenosine (R01078, EC 2.8.1.6). Catalysed by biotin synthase: bioB (J0383_12165).
L-Threonine <=> 2-Oxobutanoate. L-Threonine <=> 2-Oxobutanoate + Ammonia (R00996, EC 4.3.1.19). Catalysed by threonine dehydratase: ilvA (J0383_06020).
(Gal)1 (GlcNAc)2 (S)1 <=> (Gal)1 (GlcNAc)1 (S)1. G13074 + H2O <=> G01391 + N-Acetyl-D-glucosamine (R07809, EC 3.2.1.52). Catalysed by hexosaminidase: J0383_05380, J0383_12780, J0383_18580.
(Gal)1 (GlcNAc)2 (S)2 <=> (Gal)1 (GlcNAc)1 (S)1. G13073 + H2O <=> G01391 + N-Acetyl-D-glucosamine 6-sulfate (R07810, EC 3.2.1.52). Catalysed by hexosaminidase: J0383_05380, J0383_12780, J0383_18580.
S-Adenosyl-L-homocysteine <=> S-Ribosyl-L-homocysteine. S-Adenosyl-L-homocysteine + H2O <=> S-Ribosyl-L-homocysteine + Adenine (R00194, EC 3.2.2.9). Catalysed by adenosylhomocysteine nucleosidase: J0383_15185.
7,8-Dihydroneopterin 3'-triphosphate <=> 6-Pyruvoyltetrahydropterin. 7,8-Dihydroneopterin 3'-triphosphate <=> 6-Pyruvoyltetrahydropterin + Triphosphate (R04286, EC 4.2.3.12). Catalysed by 6-pyruvoyltetrahydropterin/6-carboxytetrahydropterin synthase: J0383_13060, J0383_14650.
N-Acetyl-D-mannosamine 6-phosphate <=> N-Acetylneuraminate 9-phosphate. N-Acetylneuraminate 9-phosphate + Orthophosphate <=> N-Acetyl-D-mannosamine 6-phosphate + Phosphoenolpyruvate + H2O (R04435, EC 2.5.1.56, 2.5.1.57). Catalysed by sialic acid synthase: J0383_14490.
Ammonia <=> L-Glutamine. ATP + L-Glutamate + Ammonia <=> ADP + Orthophosphate + L-Glutamine (R00253, EC 6.3.1.2). Catalysed by glutamine synthetase: J0383_03590, J0383_03595.
(2R)-3-Sulfolactate <=> 3-Sulfopyruvate. (2R)-3-Sulfolactate + NAD+ <=> 3-Sulfopyruvate + NADH + H+ (R07136, EC 1.1.1.37). Catalysed by malate dehydrogenase: mdh.
N-Acetylornithine <=> L-Ornithine. N-Acetylornithine + H2O <=> Acetate + L-Ornithine (R00669, EC 3.5.1.16). Catalysed by acetylornithine deacetylase: J0383_01335.
L-Arginine <=> L-Ornithine + Urea. L-Arginine + H2O <=> L-Ornithine + Urea (R00551, EC 3.5.3.1). Catalysed by arginase: J0383_17875.
Propanoyl-CoA <=> Propenoyl-CoA. Propanoyl-CoA + Oxygen <=> Propenoyl-CoA + Hydrogen peroxide (R12356, EC 1.3.3.6). Catalysed by acyl-CoA oxidase: J0383_01195.
3-Dehydrosphinganine <=> Sphinganine. Sphinganine + NADP+ <=> 3-Dehydrosphinganine + NADPH + H+ (R02978, EC 1.1.1.102). Catalysed by 3-dehydrosphinganine reductase: J0383_18525.
L-Ribulose 5-phosphate <=> D-Xylulose 5-phosphate (R05850, EC 5.1.3.4). Catalysed by L-ribulose-5-phosphate 4-epimerase: J0383_10560.
GTP <=> (8S)-3',8-Cyclo-7,8-dihydroguanosine 5'-triphosphate. GTP + S-Adenosyl-L-methionine + Reduced acceptor <=> (8S)-3',8-Cyclo-7,8-dihydroguanosine 5'-triphosphate + 5'-Deoxyadenosine + L-Methionine + Acceptor (R09394, EC 4.1.99.22). Catalysed by GTP 3',8-cyclase: moaA (J0383_18175).
Precursor Z <=> Molybdopterin. Precursor Z + 2 Thiocarboxy-[sulfur-carrier protein] <=> Molybdopterin + 2 Sulfur-carrier protein (R09395, EC 2.8.1.12). Catalysed by molybdopterin synthase catalytic subunit: J0383_18165.
Adenylated molybdopterin <=> Molybdoenzyme molybdenum cofactor. Adenylated molybdopterin + Molybdate <=> Molybdoenzyme molybdenum cofactor + AMP + H2O (R09735, EC 2.10.1.1). Catalysed by molybdopterin molybdotransferase: J0383_18135.
L-Serine <=> Pyruvate. L-Serine <=> Pyruvate + Ammonia (R00220, EC 4.3.1.17, 4.3.1.19). Catalysed by L-serine dehydratase: J0383_17750; threonine dehydratase: ilvA.
3-Aminopropanal <=> beta-Alanine. 3-Aminopropanal + NAD+ + H2O <=> beta-Alanine + NADH + H+ (R00904, EC 1.2.1.3). Catalysed by aldehyde dehydrogenase (NAD+): J0383_07465, J0383_17730.
L-Histidine <=> Hercynine. L-Histidine + 3 S-Adenosyl-L-methionine + H+ <=> Hercynine + 3 S-Adenosyl-L-homocysteine (R01169, EC 2.1.1.44). Catalysed by L-histidine Nalpha-methyltransferase: egtD (J0383_04810).
UDP-2-acetamido-2-deoxy-alpha-D-ribo-hex-3-uluronate <=> UDP-2-acetamido-3-amino-2,3-dideoxy-alpha-D-glucuronate. UDP-2-acetamido-2-deoxy-alpha-D-ribo-hex-3-uluronate + L-Glutamate <=> UDP-2-acetamido-3-amino-2,3-dideoxy-alpha-D-glucuronate + 2-Oxoglutarate (R10141, EC 2.6.1.98). Catalysed by UDP-2-acetamido-2-deoxy-ribo-hexuluronate aminotransferase: J0383_06950.
N4-Acetylaminobutanal <=> 4-Acetamidobutanoate. N4-Acetylaminobutanal + NAD+ + H2O <=> 4-Acetamidobutanoate + NADH + H+ (R05050, EC 1.2.1.3). Catalysed by aldehyde dehydrogenase (NAD+): J0383_07465, J0383_17730.
(S)-Malate <=> Pyruvate + CO2. (S)-Malate + NADP+ <=> Pyruvate + CO2 + NADPH + H+ (R00216, EC 1.1.1.40). Catalysed by malate dehydrogenase (oxaloacetate-decarboxylating)(NADP+): J0383_07335.
1-Acyl-sn-glycerol 3-phosphate <=> Phosphatidate. Phosphatidate + CoA <=> 1-Acyl-sn-glycerol 3-phosphate + Acyl-CoA (R02241, EC 2.3.1.51). Catalysed by 1-acyl-sn-glycerol-3-phosphate acyltransferase: J0383_11285, J0383_11400.
2,5-Dioxopentanoate <=> 2-Oxoglutarate. 2,5-Dioxopentanoate + NADP+ + H2O <=> 2-Oxoglutarate + NADPH + H+ (R00264, EC 1.2.1.3). Catalysed by aldehyde dehydrogenase (NAD+): J0383_07465, J0383_17730.
GMP <=> Guanosine. GMP + H2O <=> Guanosine + Orthophosphate (R01227, EC 3.1.3.5). Catalysed by 5'-nucleotidase: J0383_01565; 5'/3'-nucleotidase: surE.
Canthaxanthin <=> Phoenicoxanthin. Canthaxanthin + 2 Reduced ferredoxin + H+ + Oxygen <=> Phoenicoxanthin + 2 Oxidized ferredoxin + H2O (R07568, EC 1.14.15.24). Catalysed by beta-carotene 3-hydroxylase: J0383_15660.
Phoenicoxanthin <=> Astaxanthin. Phoenicoxanthin + 2 Reduced ferredoxin + H+ + Oxygen <=> Astaxanthin + 2 Oxidized ferredoxin + H2O (R07572, EC 1.14.15.24). Catalysed by beta-carotene 3-hydroxylase: J0383_15660.
1,6-Anhydro-N-acetyl-beta-muramate <=> N-Acetylmuramic acid 6-phosphate. ATP + 1,6-Anhydro-N-acetyl-beta-muramate + H2O <=> ADP + N-Acetylmuramic acid 6-phosphate (R12755, EC 2.7.1.170). Catalysed by anhydro-N-acetylmuramic acid kinase: J0383_04610.
Prephenate <=> 3-(4-Hydroxyphenyl)pyruvate. Prephenate + NAD+ <=> 3-(4-Hydroxyphenyl)pyruvate + CO2 + NADH + H+ (R01728, EC 1.3.1.12). Catalysed by prephenate dehydrogenase: J0383_13440.
Succinate semialdehyde <=> Succinate. Succinate semialdehyde + NAD+ + H2O <=> Succinate + NADH + H+ (R00713, EC 1.2.1.16). Catalysed by succinate-semialdehyde dehydrogenase / glutarate-semialdehyde dehydrogenase: J0383_19280.
Succinate semialdehyde <=> Succinate. Succinate semialdehyde + NADP+ + H2O <=> Succinate + NADPH + H+ (R00714, EC 1.2.1.16, 1.2.1.79). Catalysed by succinate-semialdehyde dehydrogenase / glutarate-semialdehyde dehydrogenase: J0383_19280.
alpha-D-Glucose 6-phosphate <=> D-Glucose 1-phosphate. D-Glucose 1-phosphate <=> alpha-D-Glucose 6-phosphate (R00959, EC 5.4.2.2). Catalysed by phosphoglucomutase: J0383_15415.
Pectin <=> Pectate. Pectin + n H2O <=> n Methanol + Pectate (R02362, EC 3.1.1.11). Catalysed by pectinesterase: pelA (J0383_20405), J0383_21005.
L-Arogenate <=> L-Phenylalanine. L-Arogenate <=> L-Phenylalanine + H2O + CO2 (R00691, EC 4.2.1.51). Catalysed by prephenate dehydratase: J0383_13430.
L-Glutamate 5-semialdehyde <=> L-Glutamate. L-Glutamate 5-semialdehyde + NADP+ + H2O <=> L-Glutamate + NADPH + H+ (R13148, EC 1.2.1.88). Catalysed by 1-pyrroline-5-carboxylate dehydrogenase: pruA (J0383_06830).
D-Mannose 6-phosphate <=> 3-Deoxy-D-glycero-D-galacto-non-2-ulopyranosonate 9-phosphate. Phosphoenolpyruvate + D-Mannose 6-phosphate + H2O <=> 3-Deoxy-D-glycero-D-galacto-non-2-ulopyranosonate 9-phosphate + Orthophosphate (R11439, EC 2.5.1.132). Catalysed by sialic acid synthase: J0383_14490.
myo-Inositol <=> D-Glucuronate. myo-Inositol + Oxygen <=> D-Glucuronate + H2O (R01184, EC 1.13.99.1). Catalysed by inositol oxygenase: J0383_21945.
D-Glucose 1-phosphate <=> D-Glucose 6-phosphate (R08639, EC 5.4.2.2). Catalysed by phosphoglucomutase: J0383_15415.
UDP-N-acetyl-alpha-D-glucosamine <=> UDP-N-acetyl-D-mannosamine (R00420, EC 5.1.3.14). Catalysed by UDP-N-acetylglucosamine 2-epimerase (non-hydrolysing): wecB (J0383_11000).
Hexadecanoic acid <=> Palmitoyl-CoA. ATP + Hexadecanoic acid + CoA <=> AMP + Palmitoyl-CoA + Diphosphate (R01280, EC 6.2.1.3). Catalysed by long-chain-fatty-acid---CoA ligase: J0383_17600.
Ubiquinone + NADH + H+ => Ubiquinol + NAD+. Ubiquinone + NADH + H+ + 4 H+ <=> Ubiquinol + NAD+ + 4 H+ (R11945, EC 7.1.1.2). Catalysed by NADH-quinone oxidoreductase subunit E: J0383_09995; NADH-quinone oxidoreductase subunit F: nuoF (J0383_10000); NADH-quinone oxidoreductase subunit G: J0383_10005; NADH-quinone oxidoreductase subunit H: nuoH (J0383_10010); NADH-quinone oxidoreductase subunit I: J0383_10015; NADH-quinone oxidoreductase subunit J: J0383_10020; NADH-quinone oxidoreductase subunit K: nuoK (J0383_10025); NADH-quinone oxidoreductase subunit L: nuoL (J0383_10030); NADH-quinone oxidoreductase subunit M: J0383_10035; NADH-quinone oxidoreductase subunit N: J0383_10040.
D-Ribose 5-phosphate <=> 5-Phospho-alpha-D-ribose 1-diphosphate. ATP + D-Ribose 5-phosphate <=> AMP + 5-Phospho-alpha-D-ribose 1-diphosphate (R01049, EC 2.7.6.1). Catalysed by ribose-phosphate pyrophosphokinase: J0383_10530, J0383_12365.
2-Oxoadipate <=> Glutaryl-CoA. 2-Oxoadipate + CoA + NAD+ <=> Glutaryl-CoA + CO2 + NADH + H+ (R01933, EC 1.2.1.-). Catalysed by dihydrolipoyl dehydrogenase: lpdA; 2-oxoglutarate dehydrogenase E2 component (dihydrolipoamide succinyltransferase): odhB, J0383_16295.
Cadaverine <=> N-Hydroxycadaverine. Cadaverine + FADH2 + Oxygen <=> N-Hydroxycadaverine + FAD + H2O (R13598, EC 1.14.13.-). Catalysed by putrescine/cadaverine/1,3-diaminopropane N-hydroxylase: J0383_04740.
Malonyl-[acyl-carrier protein] + Hexadecanoyl-[acp] <=> 3-Oxostearoyl-[acp]. Hexadecanoyl-[acp] + Malonyl-[acyl-carrier protein] <=> 3-Oxostearoyl-[acp] + Acyl-carrier protein + CO2 (R07762, EC 2.3.1.179, 2.3.1.41). Catalysed by 3-oxoacyl-[acyl-carrier-protein] synthase I: J0383_10680, J0383_10740, J0383_10760, J0383_21810; 3-oxoacyl-[acyl-carrier-protein] synthase II: fabF.
3-Oxostearoyl-[acp] <=> (3R)-3-Hydroxyoctadecanoyl-[acyl-carrier protein]. 3-Oxostearoyl-[acp] + NADPH + H+ <=> (3R)-3-Hydroxyoctadecanoyl-[acyl-carrier protein] + NADP+ (R07763, EC 1.1.1.100). Catalysed by 3-oxoacyl-[acyl-carrier protein] reductase: J0383_00050, J0383_05085, fabG.
(3R)-3-Hydroxyoctadecanoyl-[acyl-carrier protein] <=> (2E)-Octadecenoyl-[acp]. (3R)-3-Hydroxyoctadecanoyl-[acyl-carrier protein] <=> (2E)-Octadecenoyl-[acp] + H2O (R07764, EC 2.3.1.-, 4.2.1.-). Catalysed by 3-hydroxyacyl-[acyl-carrier-protein] dehydratase: J0383_10795, J0383_17840, J0383_21815.
(2E)-Octadecenoyl-[acp] <=> Octadecanoyl-[acyl-carrier protein]. (2E)-Octadecenoyl-[acp] + NADH + H+ <=> Octadecanoyl-[acyl-carrier protein] + NAD+ (R07765, EC 1.3.1.9). Catalysed by enoyl-[acyl-carrier protein] reductase II: J0383_03395.
Links beta-Carotene and Zeaxanthin. beta-Carotene + 4 Reduced ferredoxin + 2 H+ + 2 Oxygen <=> Zeaxanthin + 4 Oxidized ferredoxin + 2 H2O (R09747, EC 1.14.15.24). Catalysed by beta-carotene 3-hydroxylase: J0383_15660.
CoA <=> Acyl-carrier protein. CoA + Apo-[acyl-carrier protein] <=> Adenosine 3',5'-bisphosphate + Acyl-carrier protein (R01625, EC 2.7.8.-). Catalysed by 4'-phosphopantetheinyl transferase: J0383_19250.
Acyl-carrier protein <=> Pantetheine 4'-phosphate. Acyl-carrier protein + H2O <=> Pantetheine 4'-phosphate + Apo-[acyl-carrier protein] (R01623, EC 3.1.4.14). Catalysed by acyl carrier protein phosphodiesterase: J0383_18920.
Hexadecanoyl-[acp] <=> Hexadecenoyl-[acyl-carrier protein]. Hexadecanoyl-[acp] + 2 Reduced ferredoxin + Oxygen + 2 H+ <=> Hexadecenoyl-[acyl-carrier protein] + 2 Oxidized ferredoxin + 2 H2O (R08161, EC 1.14.19.2). Catalysed by acyl-[acyl-carrier protein] desaturase: J0383_11405.
Acetoacetyl-CoA <=> (S)-3-Hydroxybutanoyl-CoA. (S)-3-Hydroxybutanoyl-CoA + NADP+ <=> Acetoacetyl-CoA + NADPH + H+ (R01976, EC 1.1.1.157). Catalysed by 3-hydroxybutyryl-CoA dehydrogenase: J0383_01440.
Crotonoyl-CoA <=> Butanoyl-CoA. Butanoyl-CoA + NAD+ <=> Crotonoyl-CoA + NADH + H+ (R01171, EC 1.3.1.44). Catalysed by enoyl-[acyl-carrier protein] reductase / trans-2-enoyl-CoA reductase (NAD+): J0383_01515.
Propanoyl-CoA <=> Propanoyl phosphate. Propanoyl-CoA + Orthophosphate <=> Propanoyl phosphate + CoA (R00921, EC 2.3.1.8). Catalysed by phosphate acetyltransferase: pta.
Propanoyl-CoA <=> 2-Methylacetoacetyl-CoA. Propanoyl-CoA + Acetyl-CoA <=> CoA + 2-Methylacetoacetyl-CoA (R00927, EC 2.3.1.16). Catalysed by acetyl-CoA acyltransferase: J0383_17385.
Fumarate <=> L-Aspartate. L-Aspartate <=> Fumarate + Ammonia (R00490, EC 4.3.1.1). Catalysed by aspartate ammonia-lyase: aspA (J0383_01235).
L-Glutamate <=> L-Glutamine. L-Glutamine + H2O <=> L-Glutamate + Ammonia (R00256, EC 6.3.5.5). Catalysed by carbamoyl-phosphate synthase large subunit: carB; carbamoyl-phosphate synthase small subunit: carA.
2-Oxoglutaramate <=> 2-Oxoglutarate. 2-Oxoglutaramate + H2O <=> 2-Oxoglutarate + Ammonia (R00269, EC 3.5.1.3). Catalysed by omega-amidase: J0383_12830.
L-Glutamate <=> D-Glutamate (R00260, EC 5.1.1.3). Catalysed by glutamate racemase: murI (J0383_07150).
2-Oxoglutarate <=> L-Glutamate. 2 L-Glutamate + NADP+ <=> L-Glutamine + 2-Oxoglutarate + NADPH + H+ (R00114, EC 1.4.1.13). Catalysed by glutamate synthase (NADPH) large chain: gltB; glutamate synthase (NADPH) small chain: J0383_04425.
L-Glutamate <=> (S)-1-Pyrroline-5-carboxylate. (S)-1-Pyrroline-5-carboxylate + NAD+ + 2 H2O <=> L-Glutamate + NADH + H+ (R00707, EC 1.2.1.88). Catalysed by 1-pyrroline-5-carboxylate dehydrogenase: pruA.
2-Oxoglutarate <=> L-Glutamate. L-Glutamate + NAD+ + H2O <=> 2-Oxoglutarate + Ammonia + NADH + H+ (R00243, EC 1.4.1.3). Catalysed by glutamate dehydrogenase (NAD(P)+): J0383_19965.
(4R)-4-Hydroxy-2-oxoglutarate <=> L-erythro-4-Hydroxyglutamate. L-erythro-4-Hydroxyglutamate + 2-Oxoglutarate <=> (4R)-4-Hydroxy-2-oxoglutarate + L-Glutamate (R05052, EC 2.6.1.1). Catalysed by aspartate aminotransferase: J0383_03940, J0383_06850.
L-erythro-4-Hydroxyglutamate <=> L-1-Pyrroline-3-hydroxy-5-carboxylate. L-1-Pyrroline-3-hydroxy-5-carboxylate + NAD+ + 2 H2O <=> L-erythro-4-Hydroxyglutamate + NADH + H+ (R04444, EC 1.2.1.88). Catalysed by 1-pyrroline-5-carboxylate dehydrogenase: pruA.
L-erythro-4-Hydroxyglutamate <=> L-1-Pyrroline-3-hydroxy-5-carboxylate. L-1-Pyrroline-3-hydroxy-5-carboxylate + NADP+ + 2 H2O <=> L-erythro-4-Hydroxyglutamate + NADPH + H+ (R04445, EC 1.2.1.88). Catalysed by 1-pyrroline-5-carboxylate dehydrogenase: pruA.
L-erythro-4-Hydroxyglutamate <=> L-4-Hydroxyglutamate semialdehyde. L-erythro-4-Hydroxyglutamate + NADH + H+ <=> L-4-Hydroxyglutamate semialdehyde + NAD+ + H2O (R05051, EC 1.2.1.88). Catalysed by 1-pyrroline-5-carboxylate dehydrogenase: pruA.
Pyridoxine <=> Pyridoxine phosphate. Pyridoxine + Orthophosphate <=> Pyridoxine phosphate + H2O (R01911, EC 3.1.3.74). Catalysed by sugar-phosphatase / pyridoxal phosphatase: J0383_22230.
Glycine <=> L-2-Amino-3-oxobutanoic acid. Acetyl-CoA + Glycine <=> CoA + L-2-Amino-3-oxobutanoic acid (R00371, EC 2.3.1.29). Catalysed by glycine C-acetyltransferase: J0383_03260, kbl (J0383_12660).
Glycine <=> L-Threonine. L-Threonine <=> Glycine + Acetaldehyde (R00751, EC 4.1.2.48). Catalysed by threonine aldolase: J0383_02620.
L-Aspartate <=> D-Aspartate (R00491, EC 5.1.1.13). Catalysed by aspartate racemase: J0383_02920.
Acetate <=> Acetyl adenylate. ATP + Acetate <=> Diphosphate + Acetyl adenylate (R00316, EC 6.2.1.1). Catalysed by acetyl-CoA synthetase: acs.
Acetyl adenylate <=> Acetyl-CoA. Acetyl adenylate + CoA <=> AMP + Acetyl-CoA (R00236, EC 6.2.1.1). Catalysed by acetyl-CoA synthetase: acs.
Acetaldehyde <=> Acetate. Acetaldehyde + NAD+ + H2O <=> Acetate + NADH + H+ (R00710, EC 1.2.1.3). Catalysed by aldehyde dehydrogenase (NAD+): J0383_07465, J0383_17730.
Acetaldehyde <=> Acetate. Acetaldehyde + NADP+ + H2O <=> Acetate + NADPH + H+ (R00711, EC 1.2.1.-). Catalysed by aldehyde dehydrogenase: J0383_23455.
alpha-D-Ribose 1,2-cyclic phosphate 5-phosphate <=> D-Ribose 1,5-bisphosphate. alpha-D-Ribose 1,2-cyclic phosphate 5-phosphate + H2O <=> D-Ribose 1,5-bisphosphate (R10205, EC 3.1.4.55). Catalysed by phosphoribosyl 1,2-cyclic phosphate phosphodiesterase: J0383_03140.
Pyruvate <=> Acetyl-CoA. Pyruvate + CoA + NAD+ <=> Acetyl-CoA + CO2 + NADH + H+ (R00209, EC 1.2.1.104). Catalysed by pyruvate dehydrogenase E1 component subunit alpha: pdhA (J0383_08125); pyruvate dehydrogenase E1 component subunit beta: J0383_08525; dihydrolipoyl dehydrogenase: lpdA; pyruvate dehydrogenase E2 component (dihydrolipoyllysine-residue acetyltransferase): J0383_08130.
Pyruvate <=> (R)-Lactate. (R)-Lactate + NAD+ <=> Pyruvate + NADH + H+ (R00704, EC 1.1.1.28). Catalysed by D-lactate dehydrogenase: J0383_05960.
Pyruvate <=> L-Cysteine. L-Cysteine + H2O <=> Hydrogen sulfide + Pyruvate + Ammonia (R00782, EC 4.4.1.13). Catalysed by cysteine-S-conjugate beta-lyase: J0383_12600.
L-Cystine <=> Thiocysteine. L-Cystine + H2O <=> Pyruvate + Ammonia + Thiocysteine (R02408, EC 4.4.1.13). Catalysed by cysteine-S-conjugate beta-lyase: J0383_12600.
L-Cysteate <=> 3-Sulfopyruvate. L-Cysteate + 2-Oxoglutarate <=> 3-Sulfopyruvate + L-Glutamate (R02433, EC 2.6.1.1). Catalysed by aspartate aminotransferase: J0383_03940, J0383_06850.
D-Alanine <=> D-Alanyl-D-alanine. ATP + 2 D-Alanine <=> ADP + Orthophosphate + D-Alanyl-D-alanine (R01150, EC 6.3.2.4). Catalysed by D-alanine-D-alanine ligase: J0383_02315.
Pyruvate <=> Mercaptopyruvate. Mercaptopyruvate + Thioredoxin <=> Hydrogen sulfide + Pyruvate + Thioredoxin disulfide (R03105, EC 2.8.1.2). Catalysed by thiosulfate/3-mercaptopyruvate sulfurtransferase: J0383_02290.
3-Sulfinylpyruvate <=> 3-Sulfino-L-alanine. 3-Sulfino-L-alanine + 2-Oxoglutarate <=> 3-Sulfinylpyruvate + L-Glutamate (R02619, EC 2.6.1.1). Catalysed by aspartate aminotransferase: J0383_03940, J0383_06850.
L-Cysteine + [Enzyme]-cysteine <=> [Enzyme]-S-sulfanylcysteine. [Enzyme]-cysteine + L-Cysteine <=> [Enzyme]-S-sulfanylcysteine + L-Alanine (R07460, EC 2.8.1.7). Catalysed by cysteine desulfurase: J0383_02855, J0383_20620.
Mercaptopyruvate <=> L-Cysteine. L-Cysteine + 2-Oxoglutarate <=> Mercaptopyruvate + Glutamate (R00896, EC 2.6.1.1). Catalysed by aspartate aminotransferase: J0383_03940, J0383_06850.
Methylglyoxal <=> Hydroxyacetone. Methylglyoxal + NADPH + H+ <=> Hydroxyacetone + NADP+ (R02528, EC 1.1.1.-). Catalysed by NADP-dependent alcohol dehydrogenase: J0383_12340.
Phosphoenolpyruvate <=> Pyruvate. Nucleoside triphosphate + Pyruvate <=> NDP + Phosphoenolpyruvate (R02320, EC 2.7.1.40). Catalysed by pyruvate kinase: pyk.
Oxaloacetate <=> L-Aspartate. L-Aspartate + H2O + Oxygen <=> Oxaloacetate + Ammonia + Hydrogen peroxide (R00357, EC 1.4.3.16). Catalysed by L-aspartate oxidase: nadB.
2-Oxoglutarate <=> Succinyl-CoA. 2-Oxoglutarate + CoA + NAD+ <=> Succinyl-CoA + CO2 + NADH + H+ (R08549, EC 1.2.1.105). Catalysed by 2-oxoglutarate dehydrogenase E1 component: J0383_09920; dihydrolipoyl dehydrogenase: lpdA; 2-oxoglutarate dehydrogenase E2 component (dihydrolipoamide succinyltransferase): odhB, J0383_16295.
(S)-Methylmalonate semialdehyde <=> Methylmalonate. (S)-Methylmalonate semialdehyde + NAD+ + H2O <=> Methylmalonate + NADH + H+ (R03869, EC 1.2.1.3). Catalysed by aldehyde dehydrogenase (NAD+): J0383_07465, J0383_17730.
Phenylpyruvate <=> 2-Hydroxyphenylacetate. Phenylpyruvate + Oxygen <=> 2-Hydroxyphenylacetate + CO2 (R01372, EC 1.13.11.27). Catalysed by 4-hydroxyphenylpyruvate dioxygenase: hppD.
L-Phenylalanine <=> 2-Phenylacetamide. L-Phenylalanine + Oxygen <=> 2-Phenylacetamide + CO2 (R00698, EC 1.11.1.21). Catalysed by catalase-peroxidase: katG (J0383_19060).

This pathway is Metabolic pathways - Flavobacterium endoglycinae.
KEGG pathway fen01100
